A KEGG organism pathway
Organism: Stutzerimonas stutzeri RCH2 (Prokaryotes > Bacteria > other Gammaproteobacteria > Stutzerimonas)
The steps and any description are KEGG's general ones. This genome's genes are matched to them by orthology.

Reaction sequence 1
1. Phosphoenolpyruvate + D-Erythrose 4-phosphate => 2-Dehydro-3-deoxy-D-arabino-heptonate 7-phosphate. Phosphoenolpyruvate + D-Erythrose 4-phosphate + H2O <=> 2-Dehydro-3-deoxy-D-arabino-heptonate 7-phosphate + Orthophosphate (R01826, EC 2.5.1.54). Catalysed by 3-deoxy-7-phosphoheptulonate synthase: Psest_1801, Psest_2331, Psest_3030.
2. 2-Dehydro-3-deoxy-D-arabino-heptonate 7-phosphate => 3-Dehydroquinate. 2-Dehydro-3-deoxy-D-arabino-heptonate 7-phosphate <=> 3-Dehydroquinate + Orthophosphate (R03083, EC 4.2.3.4). Catalysed by 3-dehydroquinate synthase: Psest_3713.
3. 3-Dehydroquinate <=> 3-Dehydroshikimate. 3-Dehydroquinate <=> 3-Dehydroshikimate + H2O (R03084, EC 4.2.1.10). Catalysed by 3-dehydroquinate dehydratase II: Psest_1021.
4. 3-Dehydroshikimate <=> Shikimate. Shikimate + NADP+ <=> 3-Dehydroshikimate + NADPH + H+ (R02413, EC 1.1.1.25). Catalysed by shikimate dehydrogenase: Psest_0029.
5. Shikimate => Shikimate 3-phosphate. ATP + Shikimate <=> ADP + Shikimate 3-phosphate (R02412, EC 2.7.1.71). Catalysed by shikimate kinase: Psest_3714.
6. Shikimate 3-phosphate <=> 5-O-(1-Carboxyvinyl)-3-phosphoshikimate. Phosphoenolpyruvate + Shikimate 3-phosphate <=> Orthophosphate + 5-O-(1-Carboxyvinyl)-3-phosphoshikimate (R03460, EC 2.5.1.19). Catalysed by cyclohexadieny/prephenate dehydrogenase / 3-phosphoshikimate 1-carboxyvinyltransferase: Psest_1986.
7. 5-O-(1-Carboxyvinyl)-3-phosphoshikimate => Chorismate. 5-O-(1-Carboxyvinyl)-3-phosphoshikimate <=> Chorismate + Orthophosphate (R01714, EC 4.2.3.5). Catalysed by chorismate synthase: Psest_1903.

Reaction sequence 2
1. Chorismate => Anthranilate. Chorismate + Ammonia <=> Anthranilate + Pyruvate + H2O (R00985, EC 4.1.3.27). Catalysed by anthranilate synthase component I: Psest_3650; anthranilate synthase component II: Psest_3649. Alternatively: Chorismate + L-Glutamine <=> Anthranilate + Pyruvate + L-Glutamate (R00986, EC 4.1.3.27). Catalysed by anthranilate synthase component I: Psest_3650; anthranilate synthase component II: Psest_3649.
2. Anthranilate <=> N-(5-Phospho-D-ribosyl)anthranilate. N-(5-Phospho-D-ribosyl)anthranilate + Diphosphate <=> Anthranilate + 5-Phospho-alpha-D-ribose 1-diphosphate (R01073, EC 2.4.2.18). Catalysed by anthranilate phosphoribosyltransferase: Psest_3648.
3. N-(5-Phospho-D-ribosyl)anthranilate <=> 1-(2-Carboxyphenylamino)-1-deoxy-D-ribulose 5-phosphate (R03509, EC 5.3.1.24). Catalysed by phosphoribosylanthranilate isomerase: Psest_2584.
4. 1-(2-Carboxyphenylamino)-1-deoxy-D-ribulose 5-phosphate <=> Indoleglycerol phosphate. 1-(2-Carboxyphenylamino)-1-deoxy-D-ribulose 5-phosphate <=> Indoleglycerol phosphate + CO2 + H2O (R03508, EC 4.1.1.48). Catalysed by indole-3-glycerol phosphate synthase: Psest_3647.
5. Indoleglycerol phosphate <=> L-Tryptophan. L-Serine + Indoleglycerol phosphate <=> L-Tryptophan + D-Glyceraldehyde 3-phosphate + H2O (R02722, EC 4.2.1.20). Catalysed by tryptophan synthase alpha chain: Psest_0062; tryptophan synthase beta chain: Psest_0063, Psest_2636.

Reaction sequence 3
1. Chorismate <=> Prephenate (R01715, EC 5.4.99.5). Catalysed by chorismate mutase / prephenate dehydratase: Psest_1984.
2. Prephenate => Phenylpyruvate. Prephenate <=> Phenylpyruvate + H2O + CO2 (R01373, EC 4.2.1.51). Catalysed by chorismate mutase / prephenate dehydratase: Psest_1984.
3. Phenylpyruvate <=> L-Phenylalanine. L-Phenylalanine + 2-Oxoglutarate <=> Phenylpyruvate + L-Glutamate (R00694, EC 2.6.1.1, 2.6.1.57, 2.6.1.9). Catalysed by aspartate aminotransferase: Psest_0779; histidinol-phosphate aminotransferase: Psest_1985, Psest_3297; aromatic-amino-acid transaminase: Psest_1295.

Reaction sequence 4
1. Chorismate <=> Prephenate. Reaction R01715 (Psest_1984), as in step 1 of reaction sequence 3.
2. Prephenate => L-Arogenate. Oxaloacetate + L-Arogenate <=> L-Aspartate + Prephenate (R01731, EC 2.6.1.57). Catalysed by aromatic-amino-acid transaminase: Psest_1295.
3. L-Arogenate => L-Tyrosine. L-Arogenate + NAD+ <=> L-Tyrosine + CO2 + NADH + H+ (R00732, EC 1.3.1.43). Catalysed by cyclohexadieny/prephenate dehydrogenase / 3-phosphoshikimate 1-carboxyvinyltransferase: Psest_1986.

Reaction sequence 5
1. Chorismate <=> Prephenate. Reaction R01715 (Psest_1984), as in step 1 of reaction sequence 3.
2. Prephenate <=> 3-(4-Hydroxyphenyl)pyruvate. Prephenate + NAD+ <=> 3-(4-Hydroxyphenyl)pyruvate + CO2 + NADH + H+ (R01728, EC 1.3.1.12). Catalysed by cyclohexadieny/prephenate dehydrogenase / 3-phosphoshikimate 1-carboxyvinyltransferase: Psest_1986.
3. 3-(4-Hydroxyphenyl)pyruvate <=> L-Tyrosine. L-Tyrosine + 2-Oxoglutarate <=> 3-(4-Hydroxyphenyl)pyruvate + L-Glutamate (R00734, EC 2.6.1.1, 2.6.1.57, 2.6.1.9). Catalysed by aspartate aminotransferase: Psest_0779; histidinol-phosphate aminotransferase: Psest_1985, Psest_3297; aromatic-amino-acid transaminase: Psest_1295.

Further reactions
* L-Arogenate => L-Phenylalanine. L-Arogenate <=> L-Phenylalanine + H2O + CO2 (R00691, EC 4.2.1.51). Catalysed by chorismate mutase / prephenate dehydratase: Psest_1984.
* 3-Dehydroshikimate => 3,4-Dihydroxybenzoate. 3-Dehydroshikimate <=> 3,4-Dihydroxybenzoate + H2O (R01627, EC 4.2.1.118). Catalysed by 3-dehydroshikimate dehydratase: Psest_4071.
* Indoleglycerol phosphate <=> Indole. Indoleglycerol phosphate <=> Indole + D-Glyceraldehyde 3-phosphate (R02340, EC 4.2.1.20). Catalysed by tryptophan synthase alpha chain: Psest_0062; tryptophan synthase beta chain: Psest_0063, Psest_2636.
* Indole => L-Tryptophan. L-Serine + Indole <=> L-Tryptophan + H2O (R00674, EC 4.2.1.20). Catalysed by tryptophan synthase alpha chain: Psest_0062; tryptophan synthase beta chain: Psest_0063, Psest_2636.
* L-Phenylalanine => L-Tyrosine. Tetrahydrobiopterin + L-Phenylalanine + Oxygen <=> Dihydrobiopterin + L-Tyrosine + H2O (R01795, EC 1.14.16.1). Catalysed by phenylalanine-4-hydroxylase: Psest_0781.

The pathway described above: Phenylalanine, tyrosine and tryptophan biosynthesis - Stutzerimonas stutzeri RCH2
KEGG pathway psh00400
Class: Metabolism > Amino acid metabolism

Modules complete in this genome
* Shikimate pathway, phosphoenolpyruvate + erythrose-4P => chorismate (M00022)
* Tryptophan biosynthesis, chorismate => tryptophan (M00023)
* Phenylalanine biosynthesis, chorismate => phenylpyruvate => phenylalanine (M00024)
* Tyrosine biosynthesis, chorismate => arogenate => tyrosine (M00040)
